MetaDraft reactions bigg2-eco43 in an organism or community that the file does not name (part 5 of 5)
Subsystem of MD2 (SystemsBioinformatics/pub-data), a genome-scale metabolic model of an organism or community that the file does not name. It holds 908 reactions and 530 genes.

728. L-Lactate dehydrogenase (menaquinone) (L_LACD3), EC 1.1.2.3
   L-Lactate + Menaquinone 8 => Menaquinol 8 + Pyruvate  (cytosol)
   Genes: BP0484

729. Lactose transport via proton aniport (periplasm) (LCTSt3ipp)
   H+ [periplasm] + Lactose [cytosol] => H+ [cytosol] + Lactose [periplasm]
   Genes: BP0940

730. L-leucine transport via ABC system (periplasm) (LEUabcpp)
   ATP [cytosol] + H2O [cytosol] + L-Leucine [periplasm] => ADP [cytosol] + H+ [cytosol] + L-Leucine [cytosol] + Phosphate [cytosol]
   Genes: (BP1274 and BP1273 and BP1276 and BP1275) or (BP1274 and BP1273 and BP1276 and BP1275 and BP1285)

731. Lipid A transport via ABC system (periplasm) (LIPAabcpp)
   ATP [cytosol] + H2O [cytosol] + KDO(2)-lipid (A) [cytosol] => ADP [cytosol] + H+ [cytosol] + KDO(2)-lipid (A) [periplasm] + Phosphate [cytosol]
   Genes: BP2321

732. Lipid A transport via ABC system (periplasm to extracellular) (LIPAabctex)
   ATP [cytosol] + H2O [cytosol] + KDO(2)-lipid (A) [periplasm] => ADP [cytosol] + H+ [cytosol] + KDO(2)-lipid (A) [extracellular space] + Phosphate [cytosol]
   Genes: BP3329 and BP0325 and BP2420 and BP0697

733. Lipid A:hexadecanoate transferase (n-C16:0) (extracellular membrane) (LIPAHTex)
   H+ + Hexadecanoate (n-C16:0) + KDO(2)-lipid (A) => H2O + Hepta-acylated KDO(2)-lipid (A)  (extracellular space)
   Genes: BP3006

734. Phosphoethanolamine transferase (c-C16:1) (PETNT161pp)
   KDO(2)-lipid (A) + Phosphatidylethanolamine (dihexadec-9enoyl, n-C16:1) => 1,2-Diacyl-sn-glycerol (dihexadec-9-enoyl, n-C16:1) + Phosphoethanolamine KDO(2)-lipid (A)  (periplasm)
   Genes: BP2327

735. Phosphoethanolamine lipid A transport via ABC system (periplasm to extracellular) (ENLIPAabctex)
   ATP [cytosol] + Phosphoethanolamine KDO(2)-lipid (A) [periplasm] + H2O [cytosol] => ADP [cytosol] + Phosphoethanolamine KDO(2)-lipid (A) [extracellular space] + H+ [cytosol] + Phosphate [cytosol]
   Genes: BP3329 and BP0325 and BP2420 and BP0697

736. Phosphoethanolamine transferase (c-C16:1) (PETNT181pp)
   KDO(2)-lipid (A) + Phosphatidylethanolamine (dioctadec-11-enoyl, n-C18:1) => 1,2-Diacyl-sn-glycerol (dioctadec-11-enoyl, n-C18:1) + Phosphoethanolamine KDO(2)-lipid (A)  (periplasm)
   Genes: BP2327

737. Lipid (cold) A transport via ABC system (periplasm) (LIPACabcpp)
   ATP [cytosol] + H2O [cytosol] + Cold adapted KDO(2)-lipid (A) [cytosol] => ADP [cytosol] + H+ [cytosol] + Cold adapted KDO(2)-lipid (A) [periplasm] + Phosphate [cytosol]
   Genes: BP2321

738. Cold lipid A transport via ABC system (periplasm to extracellular) (CLIPAabctex)
   ATP [cytosol] + H2O [cytosol] + Cold adapted KDO(2)-lipid (A) [periplasm] => ADP [cytosol] + H+ [cytosol] + Cold adapted KDO(2)-lipid (A) [extracellular space] + Phosphate [cytosol]
   Genes: BP3329 and BP0325 and BP2420 and BP0697

739. Lipoate-ATP adenylate transferase (LIPATPT), EC 2.7.7.63, 6.3.1.20
   ATP + Lipoate => Lipoyl-AMP + Diphosphate  (cytosol)
   Genes: BP1297

740. Lipoyl-adenylate protein ligase (LIPAMPL)
   Lipoyl-AMP => AMP + Lipoate (protein bound)  (cytosol)
   Genes: BP1297

741. Lysophospholipase L1 (2-acylglycerophosphotidate, n-C12:0) (periplasm) (LPLIPAL1A120pp), EC 3.1.1.5
   1-dodecanoyl-sn-glycerol 3-phosphate + H2O => Dodecanoate (n-C12:0) + Glycerol 3-phosphate + H+  (periplasm)
   Genes: BP1733

742. Fatty-acid-CoA ligase (dodecanoate transport via vectoral Co-A coupling) (FACOAL120t2pp)
   ATP [cytosol] + CoA [cytosol] + Dodecanoate (n-C12:0) [periplasm] + H+ [periplasm] => AMP [cytosol] + Dodecanoyl-CoA (n-C12:0CoA) [cytosol] + H+ [cytosol] + Diphosphate [cytosol]
   Genes: BP2811 or BP0532

743. Sn-Glycerol 3-phosphate transport via ABC system (periplasm) (GLYC3Pabcpp), EC 3.6.3.20
   ATP [cytosol] + Glycerol 3-phosphate [periplasm] + H2O [cytosol] => ADP [cytosol] + Glycerol 3-phosphate [cytosol] + H+ [cytosol] + Phosphate [cytosol]
   Genes: BP1283 and BP1284 and BP1281 and BP1282

744. Lysophospholipase L1 (2-acylglycerophosphotidate, n-C14:0) (periplasm) (LPLIPAL1A140pp), EC 3.1.1.5
   1-tetradecanoyl-sn-glycerol 3-phosphate + H2O => Glycerol 3-phosphate + H+ + Tetradecanoate (n-C14:0)  (periplasm)
   Genes: BP1733

745. Fatty-acid-CoA ligase (tetradecanoate transport via vectoral Co-A coupling) (FACOAL140t2pp)
   ATP [cytosol] + CoA [cytosol] + H+ [periplasm] + Tetradecanoate (n-C14:0) [periplasm] => AMP [cytosol] + H+ [cytosol] + Diphosphate [cytosol] + Tetradecanoyl-CoA (n-C14:0CoA) [cytosol]
   Genes: BP2811 or BP0532

746. Lysophospholipase L1 (2-acylglycerophosphotidate, n-C14:1) (periplasm) (LPLIPAL1A141pp), EC 3.1.1.5
   1-tetradec-7-enoyl-sn-glycerol 3-phosphate + H2O => Glycerol 3-phosphate + H+ + Tetradecenoate (n-C14:1)  (periplasm)
   Genes: BP1733

747. Fatty-acid-CoA ligase (tetradecenoate transport via vectoral Co-A coupling) (FACOAL141t2pp)
   ATP [cytosol] + CoA [cytosol] + H+ [periplasm] + Tetradecenoate (n-C14:1) [periplasm] => AMP [cytosol] + H+ [cytosol] + Diphosphate [cytosol] + Tetradecenoyl-CoA (n-C14:1CoA) [cytosol]
   Genes: BP2811 or BP0532

748. Lysophospholipase L1 (2-acylglycerophosphotidate, n-C16:0) (periplasm) (LPLIPAL1A160pp), EC 3.1.1.5
   1-hexadecanoyl-sn-glycerol 3-phosphate + H2O => Glycerol 3-phosphate + H+ + Hexadecanoate (n-C16:0)  (periplasm)
   Genes: BP1733

749. Fatty-acid-CoA ligase (hexadecanoate transport via vectoral Co-A coupling) (FACOAL160t2pp)
   ATP [cytosol] + CoA [cytosol] + H+ [periplasm] + Hexadecanoate (n-C16:0) [periplasm] => AMP [cytosol] + H+ [cytosol] + Palmitoyl-CoA (n-C16:0CoA) [cytosol] + Diphosphate [cytosol]
   Genes: BP2811 or BP0532

750. Lysophospholipase L1 (2-acylglycerophosphotidate, n-C16:1) (periplasm) (LPLIPAL1A161pp)
   1-hexadec-9-enoyl-sn-glycerol 3-phosphate + H2O => Glycerol 3-phosphate + H+ + Hexadecenoate (n-C16:1)  (periplasm)
   Genes: BP1733

751. Fatty-acid-CoA ligase (hexadecenoate transport via vectoral Co-A coupling) (FACOAL161t2pp)
   ATP [cytosol] + CoA [cytosol] + H+ [periplasm] + Hexadecenoate (n-C16:1) [periplasm] => AMP [cytosol] + H+ [cytosol] + Hexadecenoyl-CoA (n-C16:1CoA) [cytosol] + Diphosphate [cytosol]
   Genes: BP2811 or BP0532

752. Lysophospholipase L1 (2-acylglycerophosphotidate, n-C18:0) (periplasm) (LPLIPAL1A180pp), EC 3.1.1.5
   1-octadecanoyl-sn-glycerol 3-phosphate + H2O => Glycerol 3-phosphate + H+ + Octadecanoate (n-C18:0)  (periplasm)
   Genes: BP1733

753. Fatty-acid-CoA ligase (octadecanoate transport via vectoral Co-A coupling) (FACOAL180t2pp)
   ATP [cytosol] + CoA [cytosol] + H+ [periplasm] + Octadecanoate (n-C18:0) [periplasm] => AMP [cytosol] + H+ [cytosol] + Diphosphate [cytosol] + Stearoyl-CoA (n-C18:0CoA) [cytosol]
   Genes: BP2811 or BP0532

754. Lysophospholipase L1 (2-acylglycerophosphotidate, n-C18:1) (periplasm) (LPLIPAL1A181pp)
   1-octadec-11-enoyl-sn-glycerol 3-phosphate + H2O => Glycerol 3-phosphate + H+ + Octadecenoate (n-C18:1)  (periplasm)
   Genes: BP1733

755. Fatty-acid-CoA ligase (octadecenoate transport via vectoral Co-A coupling) (FACOAL181t2pp)
   ATP [cytosol] + CoA [cytosol] + H+ [periplasm] + Octadecenoate (n-C18:1) [periplasm] => AMP [cytosol] + H+ [cytosol] + Octadecenoyl-CoA (n-C18:1CoA) [cytosol] + Diphosphate [cytosol]
   Genes: BP2811 or BP0532

756. Lysophospholipase L1 (2-acylglycerophosphoethanolamine, n-C12:0) (periplasm) (LPLIPAL1E120pp)
   1-Acyl-sn-glycero-3-phosphoethanolamine (n-C12:0) + H2O => Dodecanoate (n-C12:0) + Sn-Glycero-3-phosphoethanolamine + H+  (periplasm)
   Genes: BP1733

757. Sn-glycerol-3-phosphoethanolamine transport via ABC system (periplasm) (G3PEabcpp)
   ATP [cytosol] + Sn-Glycero-3-phosphoethanolamine [periplasm] + H2O [cytosol] => ADP [cytosol] + Sn-Glycero-3-phosphoethanolamine [cytosol] + H+ [cytosol] + Phosphate [cytosol]
   Genes: BP1283 and BP1284 and BP1281 and BP1282

758. Lysophospholipase L1 (2-acylglycerophosphoethanolamine, n-C14:0) (periplasm) (LPLIPAL1E140pp)
   1-Acyl-sn-glycero-3-phosphoethanolamine (n-C14:0) + H2O => Sn-Glycero-3-phosphoethanolamine + H+ + Tetradecanoate (n-C14:0)  (periplasm)
   Genes: BP1733

759. Lysophospholipase L1 (2-acylglycerophosphoethanolamine, n-C14:1) (periplasm) (LPLIPAL1E141pp)
   1-Acyl-sn-glycero-3-phosphoethanolamine (n-C14:1) + H2O => Sn-Glycero-3-phosphoethanolamine + H+ + Tetradecenoate (n-C14:1)  (periplasm)
   Genes: BP1733

760. Lysophospholipase L1 (2-acylglycerophosphoethanolamine, n-C16:0) (periplasm) (LPLIPAL1E160pp)
   1-Acyl-sn-glycero-3-phosphoethanolamine (n-C16:0) + H2O => Sn-Glycero-3-phosphoethanolamine + H+ + Hexadecanoate (n-C16:0)  (periplasm)
   Genes: BP1733

761. Lysophospholipase L1 (2-acylglycerophosphoethanolamine, n-C16:1) (periplasm) (LPLIPAL1E161pp)
   1-Acyl-sn-glycero-3-phosphoethanolamine (n-C16:1) + H2O => Sn-Glycero-3-phosphoethanolamine + H+ + Hexadecenoate (n-C16:1)  (periplasm)
   Genes: BP1733

762. Lysophospholipase L1 (2-acylglycerophosphoethanolamine, n-C18:0) (periplasm) (LPLIPAL1E180pp)
   1-Acyl-sn-glycero-3-phosphoethanolamine (n-C18:0) + H2O => Sn-Glycero-3-phosphoethanolamine + H+ + Octadecanoate (n-C18:0)  (periplasm)
   Genes: BP1733

763. Lysophospholipase L1 (2-acylglycerophosphoethanolamine, n-C18:1) (periplasm) (LPLIPAL1E181pp)
   1-Acyl-sn-glycero-3-phosphoethanolamine (n-C18:1) + H2O => Sn-Glycero-3-phosphoethanolamine + H+ + Octadecenoate (n-C18:1)  (periplasm)
   Genes: BP1733

764. Lysophospholipase L1 (2-acylglycerophosphoglycerol, n-C12:0) (periplasm) (LPLIPAL1G120pp)
   1-Acyl-sn-glycero-3-phosphoglycerol (n-C12:0) + H2O => Dodecanoate (n-C12:0) + Glycerophosphoglycerol + H+  (periplasm)
   Genes: BP1733

765. Sn-glycerol-3-phosphoglycerol transport via ABC system (periplasm) (G3PGabcpp)
   ATP [cytosol] + Glycerophosphoglycerol [periplasm] + H2O [cytosol] => ADP [cytosol] + Glycerophosphoglycerol [cytosol] + H+ [cytosol] + Phosphate [cytosol]
   Genes: BP1283 and BP1284 and BP1281 and BP1282

766. Lysophospholipase L1 (2-acylglycerophosphoglycerol, n-C14:0) (periplasm) (LPLIPAL1G140pp)
   1-Acyl-sn-glycero-3-phosphoglycerol (n-C14:0) + H2O => Glycerophosphoglycerol + H+ + Tetradecanoate (n-C14:0)  (periplasm)
   Genes: BP1733

767. Lysophospholipase L1 (2-acylglycerophosphoglycerol, n-C14:1) (periplasm) (LPLIPAL1G141pp)
   1-Acyl-sn-glycero-3-phosphoglycerol (n-C14:1) + H2O => Glycerophosphoglycerol + H+ + Tetradecenoate (n-C14:1)  (periplasm)
   Genes: BP1733

768. Lysophospholipase L1 (2-acylglycerophosphoglycerol, n-C16:0) (periplasm) (LPLIPAL1G160pp)
   1-Acyl-sn-glycero-3-phosphoglycerol (n-C16:0) + H2O => Glycerophosphoglycerol + H+ + Hexadecanoate (n-C16:0)  (periplasm)
   Genes: BP1733

769. Lysophospholipase L1 (2-acylglycerophosphoglycerol, n-C16:1) (periplasm) (LPLIPAL1G161pp)
   1-Acyl-sn-glycero-3-phosphoglycerol (n-C16:1) + H2O => Glycerophosphoglycerol + H+ + Hexadecenoate (n-C16:1)  (periplasm)
   Genes: BP1733

770. Lysophospholipase L1 (2-acylglycerophosphoglycerol, n-C18:0) (periplasm) (LPLIPAL1G180pp)
   1-Acyl-sn-glycero-3-phosphoglycerol (n-C18:0) + H2O => Glycerophosphoglycerol + H+ + Octadecanoate (n-C18:0)  (periplasm)
   Genes: BP1733

771. Lysophospholipase L1 (2-acylglycerophosphoglycerol, n-C18:1) (periplasm) (LPLIPAL1G181pp)
   1-Acyl-sn-glycero-3-phosphoglycerol (n-C18:1) + H2O => Glycerophosphoglycerol + H+ + Octadecenoate (n-C18:1)  (periplasm)
   Genes: BP1733

772. Malate decarboxylating oxidoreductase (decarboxylating) (MALDDH), EC 1.1.1.83
   D-Malate + NAD+ => CO2 + NADH + Pyruvate  (cytosol)
   Genes: BP2291

773. 3-mercaptopyruvate sulfurtransferase (MCPST), EC 2.8.1.2
   Hydrogen cyanide + Mercaptopyruvate => H+ + Pyruvate + Thiocyanate  (cytosol)
   Genes: BP2280

774. Murein D,D-carboxypeptidase (murein5p3p) (periplasm) (MDDCP5pp), EC 3.4.16.4
   H2O + Two linked disacharide pentapeptide and tripeptide murein units (uncrosslinked, middle of chain) => D-Alanine + Two linked disacharide tetrapeptide and tripeptide murein units (uncrosslinked, middle of chain)  (periplasm)
   Genes: BP1051 or BP0102

775. Murein lytic transglycosylase (murein4p3p) (periplasm) (MLTGY2pp)
   Two linked disacharide tetrapeptide and tripeptide murein units (uncrosslinked, middle of chain) => N-Acetyl-D-glucosamine(anhydrous)N-Acetylmuramyl-tripeptide + N-Acetyl-D-glucosamine(anhydrous)N-Acetylmuramyl-tetrapeptide  (periplasm)
   Genes: BP0959 or BP3060 or BP3214 or BP3268 or BP1846

776. Murein D,D-endopeptidase (murein3px4p) (periplasm) (MDDEP2pp)
   H2O + Two disacharide linked murein units, tripeptide crosslinked tetrapeptide (A2pm->D-ala) (middle of chain) => Two linked disacharide tetrapeptide and tripeptide murein units (uncrosslinked, middle of chain)  (periplasm)
   Genes: BP2956 or BP1582 or BP1051 or BP1545

777. Melibiose transport in via antiport (periplasm) (MELIBt3ipp)
   H+ [periplasm] + Melibiose [cytosol] => H+ [cytosol] + Melibiose [periplasm]
   Genes: BP0940

778. Methylpshophonic acid abc transporter (MEPNabcpp)
   ATP [cytosol] + H2O [cytosol] + Methylphosphonic acid [periplasm] => ADP [cytosol] + H+ [cytosol] + Methylphosphonic acid [cytosol] + Phosphate [cytosol]
   Genes: BP3481

779. L-methionine transport via ABC system (periplasm) (METabcpp)
   ATP [cytosol] + H2O [cytosol] + L-Methionine [periplasm] => ADP [cytosol] + H+ [cytosol] + L-Methionine [cytosol] + Phosphate [cytosol]
   Genes: BP2818 and BP2816 and BP2817

780. D-methionine transport via ABC system (periplasm) (METDabcpp)
   ATP [cytosol] + H2O [cytosol] + D-Methionine [periplasm] => ADP [cytosol] + H+ [cytosol] + D-Methionine [cytosol] + Phosphate [cytosol]
   Genes: BP2818 and BP2816 and BP2817

781. Myo-inositol 1-phosphatase (MI1PP), EC 3.1.3.25
   H2O + 1D-myo-Inositol 1-phosphate => Myo-Inositol + Phosphate  (cytosol)
   Genes: BP1902

782. Minocycline transport via TolC system (MINCYCtpp)
   H+ [periplasm] + Minocycline [periplasm] => H+ [cytosol] + Minocycline [extracellular space]
   Genes: (BP2075 and BP0985) or BP2075

783. Murein lytic transglycosylase (murein3p3p) (periplasm) (MLTGY3pp)
   Two linked disacharide tripeptide murein units (uncrosslinked, middle of chain) => 2 N-Acetyl-D-glucosamine(anhydrous)N-Acetylmuramyl-tripeptide  (periplasm)
   Genes: BP0959 or BP3060 or BP3214 or BP3268 or BP1846

784. Manganese transport in via permease (no H+) (MN2tpp)
   Manganese [periplasm] => Manganese [cytosol]
   Genes: BP2140

785. NAD diphosphatase (NADDP), EC 3.6.1.22, 3.6.1.9
   H2O + NAD+ => AMP + 2 H+ + NMN  (cytosol)
   Genes: BP3711 or BP3560

786. Nicotinamide-nucleotide adenylyltransferase (NMNAT), EC 2.7.7.1, 2.7.7.18
   ATP + H+ + NMN => NAD+ + Diphosphate  (cytosol)
   Genes: BP2311

787. Nicotinamide-nucleotide amidase (NMNDA), EC 3.5.1.42
   H2O + NMN => Ammonium + Nicotinate D-ribonucleotide  (cytosol)
   Genes: BP3489

788. NADH dehydrogenase (menaquinone-8 & 0 protons) (NADH10)
   H+ + Menaquinone 8 + NADH => Menaquinol 8 + NAD+  (cytosol)
   Genes: BP3491 or BP1563

789. NADH dehydrogenase (ubiquinone-8 & 3 protons) (periplasm) (NADH16pp), EC 1.6.5.3
   4 H+ [cytosol] + NADH [cytosol] + Ubiquinone-8 [cytosol] => 3 H+ [periplasm] + NAD+ [cytosol] + Ubiquinol-8 [cytosol]
   Genes: BP0848 and BP0850

790. NADH dehydrogenase (menaquinone-8 & 3 protons) (periplasm) (NADH17pp), EC 1.6.5.3
   4 H+ [cytosol] + Menaquinone 8 [cytosol] + NADH [cytosol] => 3 H+ [periplasm] + Menaquinol 8 [cytosol] + NAD+ [cytosol]
   Genes: BP0848 and BP0850

791. NADH dehydrogenase (demethylmenaquinone-8 & 3 protons) (periplasm) (NADH18pp), EC 1.6.5.3
   2-Demethylmenaquinone 8 [cytosol] + 4 H+ [cytosol] + NADH [cytosol] => 2-Demethylmenaquinol 8 [cytosol] + 3 H+ [periplasm] + NAD+ [cytosol]
   Genes: BP0848 and BP0850

792. NADH dehydrogenase (ubiquinone-8 ) (NADH5)
   H+ + NADH + Ubiquinone-8 => NAD+ + Ubiquinol-8  (cytosol)
   Genes: BP3491 or BP1563

793. NADH dehydrogenase (demethylmenaquinone-8 & 0 protons) (NADH9)
   2-Demethylmenaquinone 8 + H+ + NADH => 2-Demethylmenaquinol 8 + NAD+  (cytosol)
   Genes: BP3491 or BP1563

794. NADH peroxidase (NADHPO), EC 1.11.1.1
   Hydrogen peroxide + H+ + NADH => 2 H2O + NAD+  (cytosol)
   Genes: BP3552

795. NAD kinase (NADK), EC 2.7.1.23
   ATP + NAD+ => ADP + H+ + NADP+  (cytosol)
   Genes: BP2505

796. Sodium transport out via proton antiport (cytoplasm to periplasm) (NAt3pp)
   H+ [periplasm] + Sodium [cytosol] => H+ [cytosol] + Sodium [periplasm]
   Genes: BP2052

797. Nucleoside-diphosphate kinase (ATP:GDP) (NDPK1), EC 2.7.4.6
   ATP + GDP <=> ADP + GTP  (cytosol)
   Genes: BP2202

798. Nickel transport via ABC system (uptake, periplasm) (NI2uabcpp), EC 3.6.3.24
   ATP [cytosol] + H2O [cytosol] + Nickel [periplasm] => ADP [cytosol] + H+ [cytosol] + Nickel [cytosol] + Phosphate [cytosol]
   Genes: BP3299

799. Nicotinamidase (NNAM), EC 3.5.1.19
   H2O + Nicotinamide => Nicotinate + Ammonium  (cytosol)
   Genes: BP3506

800. Nitrate reductase (Ubiquinol-8) (NO3R1bpp)
   Nitrate [periplasm] + Ubiquinol-8 [cytosol] => H2O [periplasm] + Nitrite [periplasm] + Ubiquinone-8 [cytosol]
   Genes: BP2173

801. Nitric oxide dioxygenase (NODOx), EC 1.14.12.17
   NADH + 2 Nitric oxide + 2 O2 => H+ + NAD+ + 2 Nitrate  (cytosol)
   Genes: BP2212

802. Nitric oxide dioxygenase (NODOy), EC 1.14.12.17
   NADPH + 2 Nitric oxide + 2 O2 => H+ + NADP+ + 2 Nitrate  (cytosol)
   Genes: BP2212

803. Novobiocin transport via TolC system (NOVBCNtpp)
   H+ [periplasm] + Novobiocin [periplasm] => H+ [cytosol] + Novobiocin [extracellular space]
   Genes: (BP2075 and BP0985) or BP2075

804. 5'-nucleotidase (dCMP) (NTD3), EC 3.1.3.5, 3.1.3.89
   DCMP + H2O => Deoxycytidine + Phosphate  (cytosol)
   Genes: BP1719

805. 5'-nucleotidase (CMP) (NTD4), EC 3.1.3.5, 3.1.3.91
   CMP + H2O => Cytidine + Phosphate  (cytosol)
   Genes: BP1719

806. 5'-nucleotidase (dAMP) (NTD6), EC 3.1.3.5, 3.1.3.89
   DAMP + H2O => Deoxyadenosine + Phosphate  (cytosol)
   Genes: BP1719

807. 5'-nucleotidase (AMP) (NTD7), EC 3.1.3.5
   AMP + H2O => Adenosine + Phosphate  (cytosol)
   Genes: BP1719

808. Nucleoside-triphosphatase (ATP) (NTP1), EC 3.6.1.15, 3.6.1.3, 3.6.1.5, 3.6.1.8, 3.6.3.1, 3.6.3.10, 3.6.3.11, 3.6.3.12, 3.6.3.14, 3.6.3.15, 3.6.3.16, 3.6.3.17, 3.6.3.18, 3.6.3.19, 3.6.3.2, 3.6.3.20, 3.6.3.21, 3.6.3.22, 3.6.3.23, 3.6.3.24, 3.6.3.25, 3.6.3.26, 3.6.3.27, 3.6.3.28, 3.6.3.29, 3.6.3.3, 3.6.3.30, 3.6.3.31, 3.6.3.32, 3.6.3.33, 3.6.3.34, 3.6.3.35, 3.6.3.36, 3.6.3.37, 3.6.3.38, 3.6.3.39, 3.6.3.4, 3.6.3.40, 3.6.3.41, 3.6.3.42, 3.6.3.43, 3.6.3.44, 3.6.3.46, 3.6.3.47, 3.6.3.48, 3.6.3.49, 3.6.3.5, 3.6.3.50, 3.6.3.51, 3.6.3.52, 3.6.3.53, 3.6.3.54, 3.6.3.6, 3.6.3.7, 3.6.3.8, 3.6.3.9, 3.6.4.1, 3.6.4.10, 3.6.4.11, 3.6.4.12, 3.6.4.13, 3.6.4.2, 3.6.4.3, 3.6.4.4, 3.6.4.5, 3.6.4.6, 3.6.4.7, 3.6.4.8, 3.6.4.9
   ATP + H2O => ADP + H+ + Phosphate  (cytosol)
   Genes: BP2689 or BP1803

809. Nucleoside-triphosphatase (ITP) (NTP10), EC 3.6.1.-, 3.6.1.5
   H2O + ITP => H+ + IDP + Phosphate  (cytosol)
   Genes: BP2689

810. Nucleoside-triphosphatase (GTP) (NTP3), EC 3.6.1.15, 3.6.1.5, 3.6.5.1, 3.6.5.2, 3.6.5.3, 3.6.5.4, 3.6.5.5, 3.6.5.6
   GTP + H2O => GDP + H+ + Phosphate  (cytosol)
   Genes: BP3166 or BP3084 or BP2192 or BP2689

811. Nucleoside triphosphate pyrophosphorylase (ditp) (NTPP10), EC 3.6.1.-, 3.6.1.66
   DITP(4-) + H2O => DIMP C10H12N4O7P + H+ + Diphosphate  (cytosol)
   Genes: BP1593

812. 5'-nucleotidase (dIMP) (NTD12)
   DIMP C10H12N4O7P + H2O => Deoxyinosine + Phosphate  (cytosol)
   Genes: BP1719

813. Nucleoside triphosphate pyrophosphorylase (xtp) (NTPP11), EC 3.6.1.-, 3.6.1.66
   H2O + XTP => H+ + Diphosphate + Xanthosine 5'-phosphate  (cytosol)
   Genes: BP1593

814. GMP synthase (GMPS), EC 6.3.5.2
   ATP + Ammonium + Xanthosine 5'-phosphate => AMP + GMP + 2 H+ + Diphosphate  (cytosol)
   Genes: BP2624

815. 5'-nucleotidase (XMP) (NTD10), EC 3.1.3.5
   H2O + Xanthosine 5'-phosphate => Phosphate + Xanthosine  (cytosol)
   Genes: BP1719

816. Nucleoside triphosphate pyrophosphorylase (gtp) (NTPP2), EC 3.6.1.-, 3.6.1.8, 3.6.1.9
   GTP + H2O => GMP + H+ + Diphosphate  (cytosol)
   Genes: BP3349

817. Nucleoside triphosphate pyrophosphorylase (itp) (NTPP9), EC 3.6.1.-, 3.6.1.8, 3.6.1.9
   H2O + ITP => H+ + IMP + Diphosphate  (cytosol)
   Genes: BP1593

818. IMP dehydrogenase (IMPD), EC 1.1.1.205
   H2O + IMP + NAD+ => H+ + NADH + Xanthosine 5'-phosphate  (cytosol)
   Genes: BP2625

819. 5'-nucleotidase (IMP) (NTD11), EC 3.1.3.5, 3.1.3.99
   H2O + IMP => Inosine + Phosphate  (cytosol)
   Genes: BP1719

820. Nucleoside triphosphate tripolyhydrolase (NTPTP2)
   GTP + H2O => Guanosine + Inorganic triphosphate  (cytosol)
   Genes: BP3658

821. O16 antigen (x4) core oligosaccharide lipid A transport via ABC system (periplasm to extracellular) (O16A4COLIPAabctex)
   ATP [cytosol] + H2O [cytosol] + (O16 antigen)x4 core oligosaccharide lipid A [periplasm] => ADP [cytosol] + H+ [cytosol] + (O16 antigen)x4 core oligosaccharide lipid A [extracellular space] + Phosphate [cytosol]
   Genes: BP3329 and BP0325 and BP2420 and BP0697

822. Octanoate non-lipoylated apo domain ligase (OCTNLL)
   ATP + H+ + Octanoate (n-C8:0) => AMP + Octanoate (protein bound) + Diphosphate  (cytosol)
   Genes: BP1297

823. 2-Octaprenyl-3-methyl-6-methoxy-1,4-benzoquinol hydroxylase (NADPHl) (OMMBLHXy)
   2-Octaprenyl-3-methyl-6-methoxy- 1,4-benzoquinol + H+ + NADPH + O2 => 2-Octaprenyl-3-methyl-5-hydroxy-6-methoxy-1,4-benzoquinol + H2O + NADP+  (cytosol)
   Genes: BP3269

824. 3-Oxo-pimeloyl-[ACP] methyl ester reductase (OPMEACPR)
   H+ + NADPH + 3-Oxo-pimeloyl-[acyl-carrier protein] methyl ester => 3-Hydroxypimeloyl-[acyl-carrier protein] methyl ester + NADP+  (cytosol)
   Genes: BP2441

825. 3-Oxo-pimeloyl-[ACP] methyl ester dehydratase (OPMEACPD), EC 4.2.1.59
   3-Hydroxypimeloyl-[acyl-carrier protein] methyl ester => Enoylpimeloyl-[acyl-carrier protein] methyl ester + H2O  (cytosol)
   Genes: BP1430

826. Enoylpimeloyl-[ACP] methyl ester reductase (EPMEACPR), EC 1.3.1.10
   Enoylpimeloyl-[acyl-carrier protein] methyl ester + H+ + NADPH => NADP+ + Pimeloyl-[acyl-carrier protein] methyl ester  (cytosol)
   Genes: BP3215

827. 3-oxo-5,6-dehydrosuberyl-CoA thiolase (OXDHCOAT), EC 2.3.1.223
   3-oxo-5,6-dehydrosuberyl-CoA + CoA => 2,3-dehydroadipyl-CoA + Acetyl-CoA  (cytosol)
   Genes: BP2677

828. 3',5'-cyclic-nucleotide phosphodiesterase (PDE1), EC 3.1.4.17, 3.1.4.53
   CAMP + H2O => AMP + H+  (cytosol)
   Genes: BP3747

829. Phosphoglycolate phosphatase (PGLYCP), EC 3.1.3.18
   2-Phosphoglycolate + H2O => Glycolate + Phosphate  (cytosol)
   Genes: BP3265

830. Phosphate reversible transport via symport (periplasm) (PIt2rpp)
   H+ [periplasm] + Phosphate [periplasm] => H+ [cytosol] + Phosphate [cytosol]
   Genes: BP1014

831. Phosphate export via facillated diffusion (periplasm) (PItpp)
   Phosphate [cytosol] => Phosphate [periplasm]
   Genes: BP1257

832. Phosphate transport via ABC system (uptake, periplasm) (PIuabcpp), EC 3.6.3.27
   ATP [cytosol] + H2O [cytosol] + Phosphate [periplasm] => ADP [cytosol] + H+ [cytosol] + 2 Phosphate [cytosol]
   Genes: BP1071 and BP1070 and BP1069 and BP1068

833. Phosphomannomutase (PMANM), EC 5.4.2.8
   D-Mannose 1-phosphate <=> D-Mannose 6-phosphate  (cytosol)
   Genes: BP3141

834. Purine Nucleoside Phorphoramidase (PNSPA)
   GMP-N-?-(N-?-acetyl lysine methyl ester) 5'-phosphoramidate + H2O => GMP + N-?-acetyl lysine methyl ester  (cytosol)
   Genes: BP3776

835. Pantothenate sodium symporter (periplasm) (PNTOt4pp)
   Sodium [periplasm] + (R)-Pantothenate [periplasm] => Sodium [cytosol] + (R)-Pantothenate [cytosol]
   Genes: BP1165

836. Inorganic diphosphatase (PPA), EC 3.6.1.1
   H2O + Diphosphate => H+ + 2 Phosphate  (cytosol)
   Genes: BP1073 or BP1719 or BP2533

837. Polyphosphate kinase (PPK)
   ATP + Phosphate => ADP + Diphosphate  (cytosol)
   Genes: BP1072

838. Polyphosphate kinase (PPK2)
   ATP + Diphosphate => ADP + Inorganic triphosphate  (cytosol)
   Genes: BP1072

839. Phenylpropanoate Dioxygenase (PPPNDO), EC 1.14.12.19
   H+ + NADH + O2 + Phenylpropanoate => Cis-3-(3-carboxyethyl)-3,5-cyclohexadiene-1,2-diol + NAD+  (cytosol)
   Genes: BP0586 and BP0585

840. 1-(5-phosphoribosyl)-5-[(5-phosphoribosylamino)methylideneamino)imidazole-4-carboxamide isomerase (PRMICI), EC 5.3.1.16
   1-(5-Phosphoribosyl)-5-[(5-phosphoribosylamino)methylideneamino]imidazole-4-carboxamide <=> 5-[(5-phospho-1-deoxyribulos-1-ylamino)methylideneamino]-1-(5-phosphoribosyl)imidazole-4-carboxamide  (cytosol)
   Genes: BP3772

841. L-proline transport via ABC system (periplasm) (PROabcpp)
   ATP [cytosol] + H2O [cytosol] + L-Proline [periplasm] => ADP [cytosol] + H+ [cytosol] + Phosphate [cytosol] + L-Proline [cytosol]
   Genes: BP2057 and BP2056 and BP2055

842. Proline dehydrogenase (q8) (PROD3)
   L-Proline + Ubiquinone-8 => 1-Pyrroline-5-carboxylate + H+ + Ubiquinol-8  (cytosol)
   Genes: BP2749

843. 1-pyrroline-5-carboxylate dehydrogenase (P5CD), EC 1.2.1.88, 1.5.1.12
   1-Pyrroline-5-carboxylate + 2 H2O + NAD+ => L-Glutamate + H+ + NADH  (cytosol)
   Genes: BP2749

844. L-Prolinylglycine (Pro-Gly) transport via ABC system (periplasm) (PROGLYabcpp)
   ATP [cytosol] + H2O [cytosol] + L-Prolinylglycine [periplasm] => ADP [cytosol] + H+ [cytosol] + Phosphate [cytosol] + L-Prolinylglycine [cytosol]
   Genes: BP2691

845. Aminopeptidase (pro-gly) (AMPTASEPG)
   H2O + L-Prolinylglycine => Glycine + L-Proline  (cytosol)
   Genes: BP0869 or BP2421

846. Phosphatidylserine decarboxylase (n-C12:0) (PSD120), EC 4.1.1.65
   H+ + Phosphatidylserine (didodecanoyl, n-C12:0) => CO2 + Phosphatidylethanolamine (didodecanoyl, n-C12:0)  (cytosol)
   Genes: BP1294

847. Phosphatidylethanolamine transport via ABC system (n-C12:0, periplasm) (PE120abcpp)
   ATP [cytosol] + H2O [cytosol] + Phosphatidylethanolamine (didodecanoyl, n-C12:0) [cytosol] => ADP [cytosol] + H+ [cytosol] + Phosphatidylethanolamine (didodecanoyl, n-C12:0) [periplasm] + Phosphate [cytosol]
   Genes: BP2321

848. Phosphatidylserine decarboxylase (n-C14:0) (PSD140)
   H+ + Phosphatidylserine (ditetradecanoyl, n-C14:0) => CO2 + Phosphatidylethanolamine (ditetradecanoyl, n-C14:0)  (cytosol)
   Genes: BP1294

849. Phosphatidylethanolamine transport via ABC system (n-C14:0, periplasm) (PE140abcpp)
   ATP [cytosol] + H2O [cytosol] + Phosphatidylethanolamine (ditetradecanoyl, n-C14:0) [cytosol] => ADP [cytosol] + H+ [cytosol] + Phosphatidylethanolamine (ditetradecanoyl, n-C14:0) [periplasm] + Phosphate [cytosol]
   Genes: BP2321

850. Phosphatidylserine decarboxylase (n-C14:1) (PSD141)
   H+ + Phosphatidylserine (ditetradec-7-enoyl, n-C14:1) => CO2 + Phosphatidylethanolamine (ditetradec-7-enoyl, n-C14:1)  (cytosol)
   Genes: BP1294

851. Phosphatidylethanolamine transport via ABC system (n-C14:1, periplasm) (PE141abcpp)
   ATP [cytosol] + H2O [cytosol] + Phosphatidylethanolamine (ditetradec-7-enoyl, n-C14:1) [cytosol] => ADP [cytosol] + H+ [cytosol] + Phosphatidylethanolamine (ditetradec-7-enoyl, n-C14:1) [periplasm] + Phosphate [cytosol]
   Genes: BP2321

852. Phosphatidylserine decarboxylase (n-C16:0) (PSD160), EC 4.1.1.65
   H+ + Phosphatidylserine (dihexadecanoyl, n-C16:0) => CO2 + Phosphatidylethanolamine (dihexadecanoyl, n-C16:0)  (cytosol)
   Genes: BP1294

853. Phosphatidylethanolamine transport via ABC system (n-C16:0, periplasm) (PE160abcpp)
   ATP [cytosol] + H2O [cytosol] + Phosphatidylethanolamine (dihexadecanoyl, n-C16:0) [cytosol] => ADP [cytosol] + H+ [cytosol] + Phosphatidylethanolamine (dihexadecanoyl, n-C16:0) [periplasm] + Phosphate [cytosol]
   Genes: BP2321

854. Phosphatidylserine decarboxylase (n-C16:1) (PSD161), EC 4.1.1.65
   H+ + Phosphatidylserine (dihexadec-9-enoyl, n-C16:1) => CO2 + Phosphatidylethanolamine (dihexadec-9enoyl, n-C16:1)  (cytosol)
   Genes: BP1294

855. Phosphatidylethanolamine transport via ABC system (n-C16:1, periplasm) (PE161abcpp)
   ATP [cytosol] + H2O [cytosol] + Phosphatidylethanolamine (dihexadec-9enoyl, n-C16:1) [cytosol] => ADP [cytosol] + H+ [cytosol] + Phosphatidylethanolamine (dihexadec-9enoyl, n-C16:1) [periplasm] + Phosphate [cytosol]
   Genes: BP2321

856. Phosphatidylserine decarboxylase (n-C18:0) (PSD180), EC 4.1.1.65
   H+ + Phosphatidylserine (dioctadecanoyl, n-C18:0) => CO2 + Phosphatidylethanolamine (dioctadecanoyl, n-C18:0)  (cytosol)
   Genes: BP1294

857. Phosphatidylethanolamine transport via ABC system (n-C18:0, periplasm) (PE180abcpp)
   ATP [cytosol] + H2O [cytosol] + Phosphatidylethanolamine (dioctadecanoyl, n-C18:0) [cytosol] => ADP [cytosol] + H+ [cytosol] + Phosphatidylethanolamine (dioctadecanoyl, n-C18:0) [periplasm] + Phosphate [cytosol]
   Genes: BP2321

858. Phosphatidylserine decarboxylase (n-C18:1) (PSD181), EC 4.1.1.65
   H+ + Phosphatidylserine (dioctadec-11-enoyl, n-C18:1) => CO2 + Phosphatidylethanolamine (dioctadec-11-enoyl, n-C18:1)  (cytosol)
   Genes: BP1294

859. Phosphatidylethanolamine transport via ABC system (n-C18:1, periplasm) (PE181abcpp)
   ATP [cytosol] + H2O [cytosol] + Phosphatidylethanolamine (dioctadec-11-enoyl, n-C18:1) [cytosol] => ADP [cytosol] + H+ [cytosol] + Phosphatidylethanolamine (dioctadec-11-enoyl, n-C18:1) [periplasm] + Phosphate [cytosol]
   Genes: BP2321

860. Pantetheine-phosphate adenylyltransferase (PTPATi), EC 2.7.7.3
   ATP + H+ + Pantetheine 4'-phosphate => Dephospho-CoA + Diphosphate  (cytosol)
   Genes: BP3471

861. Dephospho-CoA kinase (DPCOAK), EC 2.7.1.24
   ATP + Dephospho-CoA => ADP + CoA + H+  (cytosol)
   Genes: BP3817

862. Putrescine transport via ABC system (periplasm) (PTRCabcpp), EC 3.6.3.31
   ATP [cytosol] + H2O [cytosol] + Putrescine [periplasm] => ADP [cytosol] + H+ [cytosol] + Phosphate [cytosol] + Putrescine [cytosol]
   Genes: BP2348 and BP2347 and BP2346 and BP2345

863. Transport of poly-?-1,6-N-acetyl-D-glucosamine (poly-?-1,6-N-acetyl-D-glucosamine synthase) (PUACGAMtr)
   Poly-?-1,6-N-acetyl-D-glucosamine [cytosol] => Poly-?-1,6-N-acetyl-D-glucosamine [periplasm]
   Genes: BP1942

864. Pyridoxamine kinase (PYDAMK), EC 2.7.1.35
   ATP + Pyridoxamine => ADP + H+ + Pyridoxamine 5'-phosphate  (cytosol)
   Genes: BP1321

865. Pyridoxal kinase (PYDXK), EC 2.7.1.35
   ATP + Pyridoxal => ADP + H+ + Pyridoxal 5'-phosphate  (cytosol)
   Genes: BP1321

866. Pyridoxine kinase (PYDXNK), EC 2.7.1.35
   ATP + Pyridoxine => ADP + H+ + Pyridoxine 5'-phosphate  (cytosol)
   Genes: BP1321

867. Pyrimidine oxygenase (PYROX)
   H+ + NADH + O2 + Uracil => NAD+ + Ureidoacrylate peracid  (cytosol)
   Genes: BP3252

868. Peroxyureidoacrylate hydrolase (URACPAH), EC 3.5.1.110
   H2O + Ureidoacrylate peracid => Carbamate + H+ + Peroxyaminoacrylate  (cytosol)
   Genes: BP2971

869. Peroxyaminoacrylate reductase (POAACR)
   NADH + Peroxyaminoacrylate => 3-Aminoacrylate + H2O + NAD+  (cytosol)
   Genes: BP1611

870. 3-aminoacrylate hydrolase (3AMACHYD), EC 3.5.1.-
   3-Aminoacrylate + H2O + H+ => Malonate semialdehyde + Ammonium  (cytosol)
   Genes: BP1921

871. Malonic semialdehyde reductase (MSAR), EC 1.1.1.-, 1.1.1.298
   H+ + Malonate semialdehyde + NADPH => 3-Hydroxypropanoate + NADP+  (cytosol)
   Genes: BP1241

872. Rifampin transport via TolC system (RFAMPtpp)
   H+ [periplasm] + Rifampin [periplasm] => H+ [cytosol] + Rifampin [extracellular space]
   Genes: (BP2075 and BP0985) or BP2075

873. D-ribose transport via ABC system (periplasm) (RIBabcpp), EC 3.6.3.17
   ATP [cytosol] + H2O [cytosol] + D-Ribose [periplasm] => ADP [cytosol] + H+ [cytosol] + Phosphate [cytosol] + D-Ribose [cytosol]
   Genes: BP3718

874. Sulfate adenyltransferase (SADT2), EC 2.7.7.4
   ATP + GTP + H2O + Sulfate => Adenosine 5'-phosphosulfate + GDP + Phosphate + Diphosphate  (cytosol)
   Genes: BP0970A

875. Succinyl-diaminopimelate desuccinylase (SDPDS), EC 3.5.1.18
   H2O + N-Succinyl-LL-2,6-diaminoheptanedioate => LL-2,6-Diaminoheptanedioate + Succinate  (cytosol)
   Genes: BP1763

876. Diaminopimelate epimerase (DAPE), EC 5.1.1.7
   LL-2,6-Diaminoheptanedioate <=> Meso-2,6-Diaminoheptanedioate  (cytosol)
   Genes: BP3074

877. Diaminopimelate decarboxylase (DAPDC), EC 4.1.1.20
   Meso-2,6-Diaminoheptanedioate + H+ => CO2 + L-Lysine  (cytosol)
   Genes: BP3653

878. L-lysine transport out via proton antiport (cytoplasm to periplasm) (LYSt3pp)
   H+ [periplasm] + L-Lysine [cytosol] => H+ [cytosol] + L-Lysine [periplasm]
   Genes: BP0564

879. Shikimate dehydrogenase (SHK3Dr), EC 1.1.1.25, 1.1.1.282
   3-Dehydroshikimate + H+ + NADPH <=> NADP+ + Shikimate  (cytosol)
   Genes: BP3004

880. Shikimate kinase (SHKK), EC 2.7.1.71
   ATP + Shikimate => ADP + H+ + Shikimate 5-phosphate  (cytosol)
   Genes: BP3656

881. Shikimate transport in via proton symport (periplasm) (SKMt2pp)
   H+ [periplasm] + Shikimate [periplasm] => H+ [cytosol] + Shikimate [cytosol]
   Genes: BP3062

882. Superoxide dismutase (SPODM), EC 1.15.1.1
   2 H+ + 2 Superoxide anion => Hydrogen peroxide + O2  (cytosol)
   Genes: BP0193 or BP2761

883. Superoxide dismutase (SPODMpp), EC 1.15.1.1
   2 H+ + 2 Superoxide anion => Hydrogen peroxide + O2  (periplasm)
   Genes: BP2067

884. NAD(P) transhydrogenase (periplasm) (THD2pp), EC 1.6.1.1
   2 H+ [periplasm] + NADH [cytosol] + NADP+ [cytosol] => 2 H+ [cytosol] + NAD+ [cytosol] + NADPH [cytosol]
   Genes: BP2897

885. L-allo-Threonine Aldolase (THRA2)
   L-Allo-threonine => Acetaldehyde + Glycine  (cytosol)
   Genes: BP2407 or BP2952

886. Aldehyde dehydrogenase (acetaldehyde, NADP) (ALDD2y), EC 1.2.1.-, 1.2.1.4, 1.2.1.5
   Acetaldehyde + H2O + NADP+ => Acetate + 2 H+ + NADPH  (cytosol)
   Genes: BP2157 or BP2601

887. L-threonine transport via ABC system (periplasm) (THRabcpp)
   ATP [cytosol] + H2O [cytosol] + L-Threonine [periplasm] => ADP [cytosol] + H+ [cytosol] + Phosphate [cytosol] + L-Threonine [cytosol]
   Genes: BP1274 and BP1285 and BP1276 and BP1275 and BP1273

888. Threonine aldolase (THRA), EC 4.1.2.48, 4.1.2.5
   L-Threonine => Acetaldehyde + Glycine  (cytosol)
   Genes: BP2407 or BP2952

889. Threonine synthase (THRS), EC 4.2.3.1
   H2O + O-Phospho-L-homoserine => Phosphate + L-Threonine  (cytosol)
   Genes: BP2783

890. Tetracycline transport via TolC system (TTRCYCtpp)
   H+ [periplasm] + Tetracycline [periplasm] => H+ [cytosol] + Tetracycline [extracellular space]
   Genes: (BP2075 and BP0985) or BP2075

891. Undecaprenyl-diphosphatase (periplasm) (UDCPDPpp)
   H2O + Undecaprenyl diphosphate => H+ + Phosphate + Undecaprenyl phosphate  (periplasm)
   Genes: BP1904

892. L-valine transport via ABC system (periplasm) (VALabcpp)
   ATP [cytosol] + H2O [cytosol] + L-Valine [periplasm] => ADP [cytosol] + H+ [cytosol] + Phosphate [cytosol] + L-Valine [cytosol]
   Genes: BP1274 and BP1285 and BP1276 and BP1275 and BP1273

893. ?-D-xyloside xylohydrolase (XYHDL)
   H2O + Isoprimeverose => D-Glucose + D-Xylose  (cytosol)
   Genes: BP2815

894. L-xylulose transport in via proton symport (periplasm) (XYLUt2pp)
   H+ [periplasm] + L-Xylulose [periplasm] => H+ [cytosol] + L-Xylulose [cytosol]
   Genes: BP1862 and BP1864 and BP2669

895. Zinc transport in via permease (no H+) (ZN2tpp)
   Zinc [periplasm] => Zinc [cytosol]
   Genes: BP2140

896. 5-dehydro-D-gluconate reductase (5DGLCNR), EC 1.1.1.-, 1.1.1.69
   5-Dehydro-D-gluconate + H+ + NADPH => D-Gluconate + NADP+  (cytosol)
   Genes: BP0464

897. 5-keto-D-gluconate 5-reductase (5DKGR)
   D-Gluconate + NAD+ <=> 5-Dehydro-D-gluconate + H+ + NADH  (cytosol)
   Genes: BP0464

898. 1,4-alpha-glucan branching enzyme (glycogen -> bglycogen) (GLBRAN2), EC 2.4.1.18
   Glycogen => Branching glycogen  (cytosol)
   Genes: BP1328

899. Glycogen debranching enzyme (bglycogen -> glycogen) (GLDBRAN2), EC 2.4.1.18
   Branching glycogen => Glycogen  (cytosol)
   Genes: BP1327

900. Glycine betaine transport via ABC system (periplasm) (GLYBabcpp)
   ATP [cytosol] + Glycine betaine [periplasm] + H2O [cytosol] => ADP [cytosol] + Glycine betaine [cytosol] + H+ [cytosol] + Phosphate [cytosol]
   Genes: BP2057 and BP2056 and BP2055

901. Glycine betaine transport via proton antiport (periplasm) (GLYBt3pp)
   Glycine betaine [cytosol] + H+ [periplasm] => Glycine betaine [periplasm] + H+ [cytosol]
   Genes: BP2476

902. Potassium ABC transporter (periplasm) (Kabcpp), EC 3.6.3.10, 3.6.3.12
   ATP [cytosol] + H2O [cytosol] + Potassium [periplasm] => ADP [cytosol] + H+ [cytosol] + Potassium [cytosol] + Phosphate [cytosol]
   Genes: (BP2480 and BP2482 and BP2481) or (BP2480 and BP2482 and BP2481)

903. Potassium transport out via proton antiport (periplasm) (Kt3pp)
   H+ [periplasm] + Potassium [cytosol] => H+ [cytosol] + Potassium [periplasm]
   Genes: BP2455 or BP2052

904. Potassium transport in via proton symport (periplasm) (Kt2pp)
   H+ [periplasm] + Potassium [periplasm] => H+ [cytosol] + Potassium [cytosol]
   Genes: (BP0573 and BP0574) or BP3606 or BP0573 or BP3536

905. Ring 1,2-phenylacetyl-CoA epoxidase (NADPH) (PACCOAE)
   H+ + NADPH + O2 + Phenylacetyl-CoA => H2O + NADP+ + Ring 1,2-epoxyphenylacetyl-CoA  (cytosol)
   Genes: BP2682 and BP2684

906. Ring 1,2-epoxyphenylacetyl-CoA isomerase (oxepin-CoA forming) (REPHACCOAI)
   Ring 1,2-epoxyphenylacetyl-CoA <=> 2-oxepin-2(3H)-ylideneacetyl-CoA  (cytosol)
   Genes: BP2677

907. Phenylacetate-CoA ligase (PACCOAL), EC 6.2.1.30
   ATP + CoA + Phenylacetic acid => AMP + Phenylacetyl-CoA + Diphosphate  (cytosol)
   Genes: BP2675

908. Phenylacetyl-CoA thioesterase (PACOAT)
   H2O + Phenylacetyl-CoA => CoA + H+ + Phenylacetic acid  (cytosol)
   Genes: BP2676